De Novo Triacylglycerol Biosynthesis TG(18:2(9Z,12Z)/22:6(4Z,7Z,10Z,13Z,16Z,19Z)/22:5(4Z,7Z,10Z,13Z,16Z)) (SMP0024417, PW025292)

Organism: Homo sapiens
Category: Metabolite Pathway / Metabolic

Description
A triglyceride (TG, triacylglycerol, TAG, or triacylglyceride) is an ester derived from glycerol and three fatty acids. Triglycerides are the main constituents of body fat in humans and other animals, as well as vegetable fat. They are also present in the blood to enable the bidirectional transference of adipose fat and blood glucose from the liver, and are a major component of human skin oils. (Wikipedia) De novo biosynthesis of triglycerides is also known as the phosphatidic acid pathway, and it is mainly associated with the liver and adipose tissue. All membrane-localized enzymes are coloured dark green in the image. First, dihydroxyacetone phosphate (or glycerone phosphate) from glycolysis is used by the cytosolic enzyme glycerol-3-phosphate dehydrogenase [NAD(+)] to synthesize sn-glycerol 3-phosphate. Second, the mitochondrial outer membrane enzyme glycerol-3-phosphate acyltransferase esterifies an acyl-group to the sn-1 position of sn-glycerol 3-phosphate to form 1-acyl-sn-glycerol 3-phosphate (lysophosphatidic acid or LPA). The next three steps are localized to the endoplasmic reticulum membrane. The enzyme 1-acyl-sn-glycerol-3-phosphate acyltransferase converts LPA into phosphatidic acid (1,2-diacyl-sn-glycerol 3-phosphate) by esterifying an acyl-group to the sn-2 position of the glycerol backbone. Next, magnesium-dependent phosphatidate phosphatase catalyzes the conversion of phosphatidic acid into diacylglycerol. Last, the enzyme diacylglycerol O-acyltransferase synthesizes triacylglycerol from diacylglycerol and a fatty acyl-CoA.

Steps
1. NADH + Dihydroxyacetone phosphate + Hydrogen Ion => NAD + Glycerol 3-phosphate; catalysed by Glycerol-3-phosphate dehydrogenase [NAD(+)], cytoplasmic (GPD1)
2. Linoleoyl-CoA + Glycerol 3-phosphate => Coenzyme A + LPA(18:2(9Z,12Z)/0:0); catalysed by Glycerol-3-phosphate acyltransferase 1, mitochondrial (GPAM)
3. Docosahexaenoyl-CoA + LPA(18:2(9Z,12Z)/0:0) => Coenzyme A + PA(18:2(9Z,12Z)/22:6(4Z,7Z,10Z,13Z,16Z,19Z)); catalysed by 1-acyl-sn-glycerol-3-phosphate acyltransferase alpha (AGPAT1)
4. Water + PA(18:2(9Z,12Z)/22:6(4Z,7Z,10Z,13Z,16Z,19Z)) => Phosphate + DG(18:2(9Z,12Z)/22:6(4Z,7Z,10Z,13Z,16Z,19Z)/0:0); catalysed by Phosphatidate phosphatase LPIN1 (LPIN1)
5. Osbondoyl-CoA + DG(18:2(9Z,12Z)/22:6(4Z,7Z,10Z,13Z,16Z,19Z)/0:0) => Coenzyme A + TG(18:2(9Z,12Z)/22:6(4Z,7Z,10Z,13Z,16Z,19Z)/22:5(4Z,7Z,10Z,13Z,16Z)); catalysed by Diacylglycerol O-acyltransferase 1 (DGAT1)

Linked pathways
Glycolysis via Dihydroxyacetone phosphate

Proteins
Glycerol-3-phosphate acyltransferase 1, mitochondrial (GPAM, Q9HCL2); Glycerol-3-phosphate dehydrogenase [NAD(+)], cytoplasmic (GPD1, P21695); 1-acyl-sn-glycerol-3-phosphate acyltransferase alpha (AGPAT1, Q99943); Diacylglycerol O-acyltransferase 1 (DGAT1, O75907); Phosphatidate phosphatase LPIN1 (LPIN1, Q14693)

Metabolites
Coenzyme A; DG(18:2(9Z,12Z)/22:6(4Z,7Z,10Z,13Z,16Z,19Z)/0:0); Dihydroxyacetone phosphate; Docosahexaenoyl-CoA; Glycerol 3-phosphate; Hydrogen Ion; LPA(18:2(9Z,12Z)/0:0); Linoleoyl-CoA; NAD; NADH; Osbondoyl-CoA; PA(18:2(9Z,12Z)/22:6(4Z,7Z,10Z,13Z,16Z,19Z)); Phosphate; TG(18:2(9Z,12Z)/22:6(4Z,7Z,10Z,13Z,16Z,19Z)/22:5(4Z,7Z,10Z,13Z,16Z)); Water

References
PMID 18238778, PMID 21873652, PMID 16214399, PMID 8944226, PMID 24549054, PMID 7772607, PMID 14702039, PMID 17974005